One subsystem of bin79.mdl (vicru93/Community-scale-metabolic-modelling-in-AD), a genome-scale metabolic model of an organism or community that the file does not name: 9 reactions and 3 genes.
The model file names no subsystems; reactions are grouped by the subsystem or pathway that their identifiers have in BiGG, VMH, KEGG or MetaCyc, so a group may be only a fragment of its pathway.

reaction | equation | compartment | EC | gene rule | PMID
Lauroyl-CoA:(acceptor) 2,3-oxidoreductase | FAD + H+ + Lauroyl-CoA ⇌ FADH2 + (2E)-Dodecenoyl-CoA | cytosol | 1.3.3.6, 1.3.99.-, 1.3.99.13, 1.3.99.3 | bin79.fa_assembly.RAST.CDS.361 | -
Acetyl-CoA:acetyl-CoA C-acetyltransferase | 2 Acetyl-CoA ⇌ CoA + Acetoacetyl-CoA | cytosol | 2.3.1.9 | bin79.fa_assembly.RAST.CDS.1250 or bin79.fa_assembly.RAST.CDS.1250 | -
acyl-CoA dehydrogenase (tetradecanoyl-CoA) | NADH + H+ + (2E)-Tetradecenoyl-CoA → NAD + Myristoyl-CoA | cytosol | - | bin79.fa_assembly.RAST.CDS.361 and bin79.fa_assembly.RAST.CDS.361_mRNA | -
Decanoyl-CoA:(acceptor) 2,3-oxidoreductase | FAD + H+ + Decanoyl-CoA ⇌ FADH2 + (2E)-Decenoyl-CoA | cytosol | 1.3.3.6, 1.3.99.-, 1.3.99.13, 1.3.99.3 | bin79.fa_assembly.RAST.CDS.361 | -
Butanoyl-CoA:oxygen 2-oxidoreductase | Crotonyl-CoA + FADH2 → FAD + H+ + Butyryl-CoA | cytosol | 1.3.99.3, 1.3.99.2, 1.3.8.1, 1.3.3.6, 1.3.99.- | bin79.fa_assembly.RAST.CDS.361 | -
Palmitoyl-CoA:oxygen 2-oxidoreductase | FAD + H+ + Palmitoyl-CoA ⇌ FADH2 + (2E)-Hexadecenoyl-CoA | cytosol | 1.3.99.3, 1.3.99.13, 1.3.3.6, 1.3.8.9, 1.3.99.- | bin79.fa_assembly.RAST.CDS.361 | -
Hexanoyl-CoA:(acceptor) 2,3-oxidoreductase | FAD + H+ + Hexanoyl-CoA ⇌ FADH2 + (2E)-Hexenoyl-CoA | cytosol | 1.3.99.3, 1.3.99.13, 1.3.8.1, 1.3.3.6, 1.3.99.- | bin79.fa_assembly.RAST.CDS.361 | -
Octanoyl-CoA:oxygen 2-oxidoreductase | FAD + H+ + Octanoyl-CoA ⇌ FADH2 + (2E)-Octenoyl-CoA | cytosol | 1.3.3.6, 1.3.99.-, 1.3.99.13, 1.3.99.3 | bin79.fa_assembly.RAST.CDS.361 | -
acyl-CoA dehydrogenase (octanoyl-CoA) | NADH + H+ + (2E)-Octenoyl-CoA → NAD + Octanoyl-CoA | cytosol | - | bin79.fa_assembly.RAST.CDS.361 and bin79.fa_assembly.RAST.CDS.361_mRNA | -

Genes: bin79.fa_assembly.RAST.CDS.361, bin79.fa_assembly.RAST.CDS.1250, bin79.fa_assembly.RAST.CDS.361_mRNA

Subsystem: Fatty Acid Degradation